Other glycan degradation - Yersinia pestis Shasta
KEGG pathway ypv00511
Organism: Yersinia pestis Shasta (Prokaryotes > Bacteria > Enterobacteria > Yersinia)
Derived from the reference map by orthology, which does not show that the pathway is active here.
Class: Metabolism > Glycan biosynthesis and metabolism

[Genes]
* lacZ (BZ15_1897): beta-galactosidase [K01190; EC 3.2.1.23]
* chb (BZ15_900): chitobiase [K12373; EC 3.2.1.52]
